Pathway: Oxidative phosphorylation - Rickettsia typhi TH1527
KEGG pathway rtt00190
Organism: Rickettsia typhi TH1527 (Prokaryotes > Bacteria > Alphaproteobacteria > Rickettsia)
Derived from the reference map by orthology, which does not show that the pathway is active here.
Class: Metabolism > Energy metabolism

Reactions:
- Succinate + Quinone => Fumarate + Hydroquinone. Quinone + Succinate <=> Hydroquinone + Fumarate (R02164, EC 1.3.5.1). Catalysed by succinate dehydrogenase flavoprotein subunit: sdhA (RTTH1527_00575); succinate dehydrogenase iron-sulfur subunit: sdhB (RTTH1527_00420); succinate dehydrogenase cytochrome b subunit: RTTH1527_00565; succinate dehydrogenase membrane anchor subunit: RTTH1527_00570.
- Ubiquinone + NADH + H+ => Ubiquinol + NAD+. Ubiquinone + NADH + H+ + 4 H+ <=> Ubiquinol + NAD+ + 4 H+ (R11945, EC 7.1.1.2). Catalysed by NADH-quinone oxidoreductase subunit A: RTTH1527_01695; NADH-quinone oxidoreductase subunit B: RTTH1527_01690; NADH-quinone oxidoreductase subunit C: RTTH1527_01685; NADH-quinone oxidoreductase subunit D: RTTH1527_01680; NADH-quinone oxidoreductase subunit E: RTTH1527_01675; NADH-quinone oxidoreductase subunit F: RTTH1527_00095; NADH-quinone oxidoreductase subunit G: RTTH1527_03770; NADH-quinone oxidoreductase subunit H: RTTH1527_03765; NADH-quinone oxidoreductase subunit I: RTTH1527_03760; NADH-quinone oxidoreductase subunit J: RTTH1527_03735; NADH-quinone oxidoreductase subunit K: RTTH1527_03740; NADH-quinone oxidoreductase subunit L: RTTH1527_03745; NADH-quinone oxidoreductase subunit M: RTTH1527_03750; NADH-quinone oxidoreductase subunit N: RTTH1527_02545.

Other genes on the map:
- RTTH1527_01270: Ubiquinol-cytochrome c reductase iron-sulfur subunit [K00411; EC 7.1.1.8]
- RTTH1527_01275: cytochrome b [K00412]
- RTTH1527_01280: cytochrome c1, heme protein precursor [K00413]
- RTTH1527_01005: cytochrome d ubiquinol oxidase subunit I [K00425; EC 7.1.1.7]
- RTTH1527_01010: cytochrome d ubiquinol oxidase subunit II [K00426; EC 7.1.1.7]
- RTTH1527_01190: cytochrome c [K08738]
- RTTH1527_03800: F0F1 ATP synthase subunit alpha [K02111; EC 7.1.2.2, 7.2.2.1]
- RTTH1527_03790: F0F1 ATP synthase subunit beta [K02112; EC 7.1.2.2, 7.2.2.1]
- RTTH1527_03795: F0F1 ATP synthase subunit gamma [K02115]
- RTTH1527_03805: F0F1 ATP synthase subunit delta [K02113]
- atpC (RTTH1527_03785): F0F1 ATP synthase subunit epsilon [K02114]
- RTTH1527_00515: F0F1 ATP synthase subunit A [K02108]
- RTTH1527_00525: F0F1 ATP synthase subunit B' [K02109]
- RTTH1527_00530: F0F1 ATP synthase subunit B [K02109]
- RTTH1527_00520: F0F1 ATP synthase subunit C [K02110]
- RTTH1527_02785: inorganic pyrophosphatase [K01507; EC 3.6.1.1]

Modules complete in this genome:
- NADH:quinone oxidoreductase, prokaryotes (M00144)
- Succinate dehydrogenase, prokaryotes (M00149)
- Cytochrome bc1 complex respiratory unit (M00151)
- F-type ATPase, prokaryotes and chloroplasts (M00157)
